One subsystem of blankName (saracardoso/Metabolic_Models), a genome-scale metabolic model of Homo sapiens: 12 reactions and 6 genes.

1. MAR02281, EC 1.14.19.1
   H+ + myristoyl-CoA + NADPH + O2 -> (9E)-tetradecenoyl-CoA + 2 H2O + NADP+  (cytosol)
   Genes: SCD or SCD5

2. MAR02282, EC 1.14.19.1
   H+ + myristoyl-CoA + NADPH + O2 -> (7Z)-tetradecenoyl-CoA + 2 H2O + NADP+  (cytosol)
   Genes: SCD or SCD5

3. MAR02284, EC 1.14.19.1
   H+ + myristoyl-CoA + NADPH + O2 -> 5-tetradecenoyl-CoA + 2 H2O + NADP+  (cytosol)
   Genes: SCD or SCD5

4. MAR02286, EC 1.14.19.1
   H+ + NADPH + O2 + palmitoyl-CoA -> 2 H2O + NADP+ + palmitoleoyl-CoA  (cytosol)
   Genes: SCD or SCD5

5. MAR02287, EC 1.14.19.1
   H+ + NADPH + O2 + palmitoyl-CoA -> 7-hexadecenoyl-CoA + 2 H2O + NADP+  (cytosol)
   Genes: SCD or SCD5

6. MAR02292, EC 1.14.19.1
   H+ + NADPH + O2 + stearoyl-CoA -> (13Z)-octadecenoyl-CoA + 2 H2O + NADP+  (cytosol)
   Genes: SCD or SCD5

7. MAR02293, EC 1.14.19.1
   H+ + NADPH + O2 + stearoyl-CoA -> cis-vaccenoyl-CoA + 2 H2O + NADP+  (cytosol)
   Genes: SCD or SCD5

8. MAR02294, EC 1.14.19.1
   H+ + NADPH + O2 + stearoyl-CoA -> 2 H2O + NADP+ + oleoyl-CoA  (cytosol)
   Genes: SCD or SCD5 or FADS6 Closed in the default model.

9. MAR02359, EC 1.14.19.-
   H+ + NADPH + O2 + oleoyl-CoA -> (6Z,9Z)-octadecadienoyl-CoA + 2 H2O + NADP+  (cytosol)
   Genes: FADS2 or FADS1 or FADS3 Closed in the default model.

10. MAR02295, EC 1.14.19.1
   H+ + NADPH + O2 + stearoyl-CoA -> (9E)-octadecenoyl-CoA + 2 H2O + NADP+  (cytosol)
   Genes: SCD or SCD5

11. MAR02296, EC 1.14.19.1
   H+ + NADPH + O2 + stearoyl-CoA -> (7Z)-octadecenoyl-CoA + 2 H2O + NADP+  (cytosol)
   Genes: SCD or SCD5

12. MAR02365, EC 1.14.19.-
   (8Z,11Z)-eicosadienoyl-CoA + H+ + NADPH + O2 -> (5Z,8Z,11Z)-eicosatrienoyl-CoA + 2 H2O + NADP+  (cytosol)
   Genes: FADS2 or FADS1 or FADS3 Closed in the default model.

Genes: SCD, SCD5, FADS6, FADS2, FADS1, FADS3

Subsystem: Fatty acid desaturation (even-chain)